One subsystem of Prevotella_copri (ChildrenGutMicrobialGEMs), a genome-scale metabolic model of an organism that the file does not name: 3 reactions.

1. Anthranilate,tetrahydrobiopterin:oxygen oxidoreductase, EC 1.14.16.3
   O2 + Anthranilate + Tetrahydrobiopterin => H2O + Dihydrobiopterin + 3-Hydroxyanthranilate  (cyrosol)
   Genes: unknown gene

2. 3-Hydroxyanthranilate:oxygen 3,4-oxidoreductase (decyclizing), EC 1.13.11.6
   O2 + 3-Hydroxyanthranilate => H+ + 2-Amino-3-carboxymuconate semialdehyde  (cyrosol)
   Genes: unknown gene

3. rxn02989
   2-Amino-3-carboxymuconate semialdehyde => H2O + Quinolinate  (cyrosol)
   Genes: unknown gene

Subsystem: Tryptophan metabolism